A KEGG organism pathway
Organism: Pseudomonas sp. NS1(2017) (Prokaryotes > Bacteria > other Gammaproteobacteria > Pseudomonas)
Projected from a reference pathway through KEGG orthologs, so not all of it need apply to this organism.
Only part of this genome's gene assignments is listed here.

## Reactions
  Formaldehyde => Formate. Formaldehyde + NAD+ + H2O <=> Formate + NADH + H+ (R00604, EC 1.2.1.46). Catalysed by glutathione-independent formaldehyde dehydrogenase: fdhA (CI807_03885).
  Chloroacetic acid => Glycolate. Chloroacetic acid + H2O <=> Glycolate + Hydrochloric acid (R05287, EC 3.8.1.2, 3.8.1.3). Catalysed by 2-haloacid dehalogenase: CI807_22115; haloacetate dehalogenase: CI807_16685.
  trans-3-Chloro-2-propene-1-ol => trans-3-Chloroallyl aldehyde. trans-3-Chloro-2-propene-1-ol + NAD+ <=> trans-3-Chloroallyl aldehyde + NADH + H+ (R05233, EC 1.1.1.1). Catalysed by S-(hydroxymethyl)glutathione dehydrogenase / alcohol dehydrogenase: CI807_13345; alcohol dehydrogenase: CI807_13950.
  cis-3-Chloro-2-propene-1-ol => cis-3-Chloroallyl aldehyde. cis-3-Chloro-2-propene-1-ol + NAD+ <=> cis-3-Chloroallyl aldehyde + NADH + H+ (R05234, EC 1.1.1.1). Catalysed by S-(hydroxymethyl)glutathione dehydrogenase / alcohol dehydrogenase: CI807_13345; alcohol dehydrogenase: CI807_13950.

This pathway is Chloroalkane and chloroalkene degradation - Pseudomonas sp. NS1(2017).
KEGG pathway psns00625
Class: Metabolism > Xenobiotics biodegradation and metabolism
